Peptidoglycan biosynthesis - Methylosinus sp. 3S-1
KEGG pathway myss00550
Organism: Methylosinus sp. 3S-1 (Prokaryotes > Bacteria > Alphaproteobacteria > Methylosinus)
Genes are placed on KEGG's reference pathway by orthology. The organism may not use every step.
Only part of this genome's gene assignments is listed here.
Class: Metabolism > Glycan biosynthesis and metabolism

Peptidoglycan is a macromolecule made of long aminosugar strands cross-linked by short peptides. It forms the cell wall in bacteria surrounding the cytoplasmic membrane. The glycan strands are typically comprised of repeating N-acetylglucosamine (GlcNAc) and N-acetylmuramic acid (MurNAc) disaccharides. Each MurNAc is linked to a peptide of three to five amino acid residues. Disaccharide subunits are first assembled on the cytoplasmic side of the bacterial membrane on a polyisoprenoid anchor (lipid I and II). Polymerization of disaccharide subunits by transglycosylases and cross-linking of glycan strands by transpeptidases occur on the other side of the membrane. Bacterial cell wall biosynthesis inhibitors form a major class of antibiotics.

Reactions:
UDPMurNAc(oyl-L-Ala-D-gamma-Glu-L-Lys-D-Ala-D-Ala) + di-trans,poly-cis-Undecaprenyl phosphate => MurAc(oyl-L-Ala-D-gamma-Glu-L-Lys-D-Ala-D-Ala)-diphospho-undecaprenol. UDPMurNAc(oyl-L-Ala-D-gamma-Glu-L-Lys-D-Ala-D-Ala) + di-trans,poly-cis-Undecaprenyl phosphate <=> UMP + MurAc(oyl-L-Ala-D-gamma-Glu-L-Lys-D-Ala-D-Ala)-diphospho-undecaprenol (R05629, EC 2.7.8.13). Catalysed by phospho-N-acetylmuramoyl-pentapeptide-transferase: mraY (Ms3S1_22130).
UDP-N-acetylmuramoyl-L-alanyl-D-glutamyl-6-carboxy-L-lysyl-D-alanyl-D-alanine + di-trans,poly-cis-Undecaprenyl phosphate => Undecaprenyl-diphospho-N-acetylmuramoyl-L-alanyl-D-glutamyl-meso-2,6-diaminopimeloyl-D-alanyl-D-alanine. UDP-N-acetylmuramoyl-L-alanyl-D-glutamyl-6-carboxy-L-lysyl-D-alanyl-D-alanine + di-trans,poly-cis-Undecaprenyl phosphate <=> UMP + Undecaprenyl-diphospho-N-acetylmuramoyl-L-alanyl-D-glutamyl-meso-2,6-diaminopimeloyl-D-alanyl-D-alanine (R05630, EC 2.7.8.13). Catalysed by phospho-N-acetylmuramoyl-pentapeptide-transferase: mraY.

Other genes on the map:
Ms3S1_38560: penicillin-binding protein 1A [K05366; EC 2.4.99.28, 3.4.16.4]
